A KEGG organism pathway
Organism: Sinorhizobium meliloti RMO17 (Prokaryotes > Bacteria > Alphaproteobacteria > Sinorhizobium)
Genes are placed on KEGG's reference pathway by orthology. The organism may not use every step.

[Reaction sequence 1]
(1) L-Aspartate => 4-Phospho-L-aspartate. ATP + L-Aspartate <=> ADP + 4-Phospho-L-aspartate (R00480, EC 2.7.2.4). Catalysed by aspartate kinase: DU99_14515.
(2) 4-Phospho-L-aspartate => L-Aspartate 4-semialdehyde. L-Aspartate 4-semialdehyde + Orthophosphate + NADP+ <=> 4-Phospho-L-aspartate + NADPH + H+ (R02291, EC 1.2.1.11). Catalysed by aspartate-semialdehyde dehydrogenase: DU99_17855.
(3) L-Aspartate 4-semialdehyde => (2S,4S)-4-Hydroxy-2,3,4,5-tetrahydrodipicolinate. L-Aspartate 4-semialdehyde + Pyruvate <=> (2S,4S)-4-Hydroxy-2,3,4,5-tetrahydrodipicolinate + H2O (R10147, EC 4.3.3.7). Catalysed by 4-hydroxy-tetrahydrodipicolinate synthase: DU99_05490, DU99_19975, DU99_26855, DU99_32580.
(4) (2S,4S)-4-Hydroxy-2,3,4,5-tetrahydrodipicolinate => 2,3,4,5-Tetrahydrodipicolinate. 2,3,4,5-Tetrahydrodipicolinate + NAD+ + H2O <=> (2S,4S)-4-Hydroxy-2,3,4,5-tetrahydrodipicolinate + NADH + H+ (R04198, EC 1.17.1.8). Catalysed by 4-hydroxy-tetrahydrodipicolinate reductase: DU99_00840. Alternatively: 2,3,4,5-Tetrahydrodipicolinate + NADP+ + H2O <=> (2S,4S)-4-Hydroxy-2,3,4,5-tetrahydrodipicolinate + NADPH + H+ (R04199, EC 1.17.1.8). Catalysed by 4-hydroxy-tetrahydrodipicolinate reductase: DU99_00840.
(5) 2,3,4,5-Tetrahydrodipicolinate => N-Succinyl-2-L-amino-6-oxoheptanedioate. Succinyl-CoA + 2,3,4,5-Tetrahydrodipicolinate + H2O <=> CoA + N-Succinyl-2-L-amino-6-oxoheptanedioate (R04365, EC 2.3.1.117). Catalysed by 2,3,4,5-tetrahydropyridine-2,6-dicarboxylate N-succinyltransferase: DU99_02295.
(6) N-Succinyl-2-L-amino-6-oxoheptanedioate <=> N-Succinyl-LL-2,6-diaminoheptanedioate. N-Succinyl-LL-2,6-diaminoheptanedioate + 2-Oxoglutarate <=> N-Succinyl-2-L-amino-6-oxoheptanedioate + L-Glutamate (R04475, EC 2.6.1.17). Catalysed by acetylornithine/N-succinyldiaminopimelate aminotransferase: DU99_02725.
(7) N-Succinyl-LL-2,6-diaminoheptanedioate => LL-2,6-Diaminoheptanedioate. N-Succinyl-LL-2,6-diaminoheptanedioate + H2O <=> Succinate + LL-2,6-Diaminoheptanedioate (R02734, EC 3.5.1.18). Catalysed by succinyl-diaminopimelate desuccinylase: DU99_02255.
(8) LL-2,6-Diaminoheptanedioate <=> meso-2,6-Diaminoheptanedioate (R02735, EC 5.1.1.7). Catalysed by diaminopimelate epimerase: DU99_17485.
(9) meso-2,6-Diaminoheptanedioate => L-Lysine. meso-2,6-Diaminoheptanedioate <=> L-Lysine + CO2 (R00451, EC 4.1.1.20). Catalysed by diaminopimelate decarboxylase: DU99_14700.

[Further reactions]
* meso-2,6-Diaminoheptanedioate => UDP-N-acetylmuramoyl-L-alanyl-gamma-D-glutamyl-meso-2,6-diaminopimelate. ATP + UDP-N-acetylmuramoyl-L-alanyl-D-glutamate + meso-2,6-Diaminoheptanedioate <=> ADP + Orthophosphate + UDP-N-acetylmuramoyl-L-alanyl-gamma-D-glutamyl-meso-2,6-diaminopimelate (R02788, EC 6.3.2.13). Catalysed by UDP-N-acetylmuramoyl-L-alanyl-D-glutamate--2,6-diaminopimelate ligase: DU99_12250.
* UDP-N-acetylmuramoyl-L-alanyl-gamma-D-glutamyl-meso-2,6-diaminopimelate => UDP-N-acetylmuramoyl-L-alanyl-D-glutamyl-6-carboxy-L-lysyl-D-alanyl-D-alanine. ATP + UDP-N-acetylmuramoyl-L-alanyl-gamma-D-glutamyl-meso-2,6-diaminopimelate + D-Alanyl-D-alanine <=> ADP + Orthophosphate + UDP-N-acetylmuramoyl-L-alanyl-D-glutamyl-6-carboxy-L-lysyl-D-alanyl-D-alanine (R04617, EC 6.3.2.10). Catalysed by UDP-N-acetylmuramoyl-tripeptide--D-alanyl-D-alanine ligase: DU99_12245.
* L-Homoserine <=> L-Aspartate 4-semialdehyde. L-Homoserine + NAD+ <=> L-Aspartate 4-semialdehyde + NADH + H+ (R01773, EC 1.1.1.3). Catalysed by homoserine dehydrogenase: DU99_09440.
* L-Homoserine <=> L-Aspartate 4-semialdehyde. L-Homoserine + NADP+ <=> L-Aspartate 4-semialdehyde + NADPH + H+ (R01775, EC 1.1.1.3). Catalysed by homoserine dehydrogenase: DU99_09440.

The pathway described above: Lysine biosynthesis - Sinorhizobium meliloti RMO17
KEGG pathway smer00300
Class: Metabolism > Amino acid metabolism

[Modules complete in this genome]
* Lysine biosynthesis, succinyl-DAP pathway, aspartate => lysine (M00016)
